One subsystem of Path2Models BMID000000140333, a genome-scale metabolic model of Phycisphaera mikurensis (strain NBRC 102666 / KCTC 22515 / FYK2301M01): 3 reactions and 3 genes.
The model assigns no subsystems; reactions are grouped by the KEGG pathway of their KEGG reaction, so a group may be only a fragment of its pathway. Arrows are two-way because the pipeline did not curate directions.

- a 2-oxocarboxylate + D-lysinium(1+) ⇌ a D-amino acid + 6-amino-2-oxohexanoic acid zwitterion in the intracellular. D-Lysine:2-oxocarboxylate aminotransferase (EC 2.6.1.21), encoded by PSMK_17250.
- 2 H(+) + 2-oxoadipate(2-) + Enzyme N6-(lipoyl)lysine ⇌ CO(2) + [Dihydrolipoyllysine-residue succinyltransferase] S-glutaryldihydrolipoyllysine in the intracellular. 2-Oxoadipate:lipoamde 2-oxidoreductase(decarboxylating and acceptor-succinylating) (EC 1.2.4.2), encoded by PSMK_03390.
- dihydrolipoylprotein + glutaryl-CoA(5-) ⇌ CoA + [Dihydrolipoyllysine-residue succinyltransferase] S-glutaryldihydrolipoyllysine in the intracellular. Glutaryl-CoA:dihydrolipoamide S-succinyltransferase (EC 2.3.1.61), encoded by PSMK_31640.

Genes: PSMK_17250, PSMK_03390, PSMK_31640

Subsystem: Lysine degradation